Glycine, serine and threonine metabolism in an organism or community that the file does not name
Subsystem of gapfilled_cpd00149_c0 (C-CoMP-STC/GEM-mit1002), a genome-scale metabolic model of an organism or community that the file does not name. It holds 25 reactions and 33 genes.
The model file names no subsystems; reactions are grouped by the subsystem or pathway that their identifiers have in BiGG, VMH, KEGG or MetaCyc, so a group may be only a fragment of its pathway.

reaction | equation | compartment | EC | gene rule | PMID
rxn00337_c0: ATP:L-aspartate 4-phosphotransferase | ATP + L-Aspartate <-> ADP + 4-Phospho-L-aspartate | cytosol | 2.7.2.4 | 756 or 2982 | -
rxn01643_c0: L-Aspartate-4-semialdehyde:NADP+ oxidoreductase (phosphorylating) | NADPH + H+ + 4-Phospho-L-aspartate -> NADP + Phosphate + L-Aspartate4-semialdehyde | cytosol | 1.2.1.11 | 2446 or 1308 | -
rxn01301_c0: L-Homoserine:NAD+ oxidoreductase | NAD + L-Homoserine <-> NADH + H+ + L-Aspartate4-semialdehyde | cytosol | 1.1.1.3 | 2982 | -
rxn01302_c0: L-Homoserine:NADP+ oxidoreductase | NADP + L-Homoserine <-> NADPH + H+ + L-Aspartate4-semialdehyde | cytosol | 1.1.1.3 | 2982 | -
rxn01833_c0: Aminoacetone:oxygen oxidoreductase(deaminating)(flavin-containing) | H2O + O2 + Aminoacetone -> NH3 + H2O2 + 2-Oxopropanal | cytosol | 1.4.3.21, 1.4.3.4 | 2596 | -
rxn01300_c0: ATP:L-homoserine O-phosphotransferase | ATP + L-Homoserine -> ADP + H+ + O-Phospho-L-homoserine | cytosol | 2.7.1.39 | 2981 | -
rxn01069_c0: O-phospho-L-homoserine phosphate-lyase (adding water;L-threonine-forming) | H2O + O-Phospho-L-homoserine -> Phosphate + L-Threonine | cytosol | 4.2.3.1, 4.2.99.2 | 2980 | -
rxn00737_c0: L-threonine ammonia-lyase (2-oxobutanoate-forming) | L-Threonine -> NH3 + 2-Oxobutyrate | cytosol | 4.3.1.19 | 3919 | -
rxn01068_c0: L-Threonine:NAD+ oxidoreductase | NAD + L-Threonine <-> NADH + H+ + L-2-Amino-acetoacetate | cytosol | 1.1.1.103 | 60 | -
rxn00420_c0: O-phospho-L-serine phosphohydrolase | H2O + phosphoserine -> Phosphate + L-Serine | cytosol | 3.1.3.3 | 2618 | -
rxn00165_c0: L-serine ammonia-lyase | L-Serine -> NH3 + Pyruvate | cytosol | 4.2.1.13, 4.3.1.17, 4.3.1.19 | (1927 and 1927) or 3333 or 3919 | -
rxn00422_c0: L-Serine:pyruvate aminotransferase | Pyruvate + L-Serine <-> L-Alanine + Hydroxypyruvate | cytosol | 2.6.1.51 | 1940 or 1527 | -
rxn00692_c0: 5,10-Methylenetetrahydrofolate:glycine hydroxymethyltransferase | H2O + Glycine + 5-10-Methylenetetrahydrofolate <-> L-Serine + Tetrahydrofolate | cytosol | 2.1.2.1 | 536 or 2612 | -
rxn01964_c0: L-serine hydro-lyase [adding 1-C-(indol-3-yl)glycerol 3-phosphate; L-tryptophan and glyceraldehyde-3-phosphate-forming] | L-Serine + Indoleglycerol phosphate -> H2O + L-Tryptophan + Glyceraldehyde3-phosphate | cytosol | 4.2.1.20 | 1373 and 1372 | -
rxn15167_c0: L-serine hydro-lyase (adding homocysteine; L-cystathionine-forming) | L-Serine + Homocysteine <-> H2O + (2R)-2-azaniumyl-4-{[(2R)-2-azaniumyl-2-carboxylatoethyl]sulfanyl}butanoate | cytosol | 4.2.1.22 | - | -
rxn06600_c0: S-aminomethyldihydrolipoylprotein:(6S)-tetrahydrofolate aminomethyltransferase (ammonia-forming) | Tetrahydrofolate + S-Aminomethyldihydrolipoylprotein -> NH3 + 5-10-Methylenetetrahydrofolate + Dihydrolipolprotein | cytosol | 2.1.2.10 | 2871 and 2872 | -
rxn06377_c0: glycine:lipoylprotein oxidoreductase (decarboxylating and acceptor-aminomethylating) | Glycine + H+ + Lipoylprotein -> CO2 + S-Aminomethyldihydrolipoylprotein | cytosol | 1.4.4.2 | 2870 | -
rxn01101_c0: 3-Phospho-D-glycerate:NAD+ 2-oxidoreductase | NAD + 3-Phosphoglycerate <-> NADH + H+ + 3-Phosphonooxypyruvate | cytosol | 1.1.1.95 | 2890 or 3933 or 3054 | -
rxn02914_c0: 3-Phosphoserine:2-oxoglutarate aminotransferase | 2-Oxoglutarate + phosphoserine <-> L-Glutamate + 3-Phosphonooxypyruvate | cytosol | 2.6.1.52 | 2107 | -
rxn00275_c0: Glycine:2-oxoglutarate aminotransferase | 2-Oxoglutarate + Glycine <-> L-Glutamate + Glyoxalate | cytosol | 2.6.1.4, 2.6.1.44 | - | -
rxn10770_c0: choline dehydrogenase | NAD + Choline <-> NADH + H+ + Betaine aldehyde | cytosol | 1.1.1.1 | 2808 or 616 or 1394 or 3149 or 358 or 1446 | -
rxn01867_c0: p-cumic alcohol:NAD+ oxidoreductase | H2O + NAD + Betaine aldehyde -> NADH + 2 H+ + BET | cytosol | 1.2.1.8 | 2807 | -
rxn01868_c0: p-Cumic alcohol:NADP+ oxidoreductase | H2O + NADP + Betaine aldehyde -> NADPH + 2 H+ + BET | cytosol | 1.2.1.8 | 2807 | -
rxn00274_c0: Acetyl-CoA:glycine C-acetyltransferase | Acetyl-CoA + Glycine -> CoA + L-2-Amino-acetoacetate | cytosol | 2.3.1.29 | 59 | -
rxn00269_c0: glycine:oxygen oxidoreductase (deaminating) | H2O + O2 + Glycine -> NH3 + H2O2 + Glyoxalate | cytosol | 1.4.3.19, 1.4.3.2, 1.4.3.3 | - | -

Genes: 2807, 1927, 3333, 3919, 756, 2982, 536, 2612, 2596, 2446, 1308, 1940, 1527, 2981, 2618, 2980, 2870, 2890, 3933, 3054, 2871, 2872, 60, 2808, 616, 1394, 3149, 358, 1446, 1373, 1372, 59, 2107